Cardiolipin Biosynthesis CL(i-12:0/20:0/22:0/i-24:0) (SMP0246120)

Organism: Homo sapiens
Category: Metabolite Pathway / Metabolic

Reactions among these elements:
1. Dihydroxyacetone phosphate + NADH => Glycerol 3-phosphate + NAD; catalyst: Glycerol-3-phosphate dehydrogenase [NAD(+)], cytoplasmic (GPD1)
2. Isododecanoyl-CoA + Glycerol 3-phosphate => Coenzyme A + LysoPA(i-12:0/0:0); catalyst: Glycerol-3-phosphate acyltransferase (GPAM)

Proteins:
Glycerol-3-phosphate dehydrogenase [NAD(+)], cytoplasmic (GPD1, P21695); 1-Acyl-sn-glycerol-3-phosphate acyltransferase epsilon (AGPAT5, Q9NUQ2); Phosphatidate cytidylyltransferase 2 (CDS2, O95674); CDP-diacylglycerol--glycerol-3-phosphate 3-phosphatidyltransferase, mitochondrial (PGS1, Q32NB8); Phosphatidylglycerophosphatase and protein-tyrosine phosphatase 1 (PTPMT1, Q8WUK0); Cardiolipin synthase (CRLS1, Q9UJA2); Glycerol-3-phosphate acyltransferase

Genes in the diagram:
GPAM

Metabolites:
Coenzyme A; Cytidine monophosphate; Cytidine triphosphate; Dihydroxyacetone phosphate; Eicosanoyl-CoA; Glycerol 3-phosphate; Hydrogen Ion; Isododecanoyl-CoA; LysoPA(i-12:0/0:0); NAD; NADH; PG(16:0/16:0); Phosphate; Pyrophosphate; Water

Description:
Cardiolipin (CL) is an important component of the inner mitochondrial membrane where it constitutes about 20% of the total lipid composition. It is essential for the optimal function of numerous enzymes that are involved in mitochondrial energy metabolism (Wikipedia). Cardiolipin biosynthesis occurs mainly in the mitochondria, but there also exists an alternative synthesis route for CDP-diacylglycerol that takes place in the endoplasmic reticulum. This second route may supplement this pathway. All membrane-localized enzymes are coloured dark green in the image. First, dihydroxyacetone phosphate (or glycerone phosphate) from glycolysis is used by the cytosolic enzyme glycerol-3-phosphate dehydrogenase [NAD(+)] to synthesize sn-glycerol 3-phosphate. Second, the mitochondrial outer membrane enzyme glycerol-3-phosphate acyltransferase esterifies an acyl-group to the sn-1 position of sn-glycerol 3-phosphate to form 1-acyl-sn-glycerol 3-phosphate (lysophosphatidic acid or LPA). Third, the enzyme 1-acyl-sn-glycerol-3-phosphate acyltransferase converts LPA into phosphatidic acid (PA or 1,2-diacyl-sn-glycerol 3-phosphate) by esterifying an acyl-group to the sn-2 position of the glycerol backbone. PA is then transferred to the inner mitochondrial membrane to continue cardiolipin synthesis. Fourth, magnesium-dependent phosphatidate cytidylyltransferase catalyzes the conversion of PA into CDP-diacylglycerol. Fifth, CDP-diacylglycerol--glycerol-3-phosphate 3-phosphatidyltransferase synthesizes phosphatidylglycerophosphate (PGP). Sixth, phosphatidylglycerophosphatase and protein-tyrosine phosphatase dephosphorylates PGP to form phosphatidylglycerol (PG). Last, cardiolipin synthase catalyzes the synthesis of cardiolipin by transferring a phosphatidyl group from a second CDP-diacylglycerol to PG. It requires a divalent metal cation cofactor.

References:
PMID 16678169, PMID 21173190, PMID 22409430, PMID 16460752, PMID 24549054, PMID 7772607, PMID 14702039, PMID 17974005